One subsystem of HMR_ecModel (SysBioChalmers/EnzymeConstrained_humanModels), a genome-scale metabolic model of an organism or community that the file does not name: 23767 reactions (part 107 of 108).
The model file names no subsystems; reactions are grouped by the subsystem or pathway that their identifiers have in BiGG, VMH, KEGG or MetaCyc, so a group may be only a fragment of its pathway.

reaction | equation | compartment | EC | gene rule | PMID
(reversible) (No9) | 1.26263e-05 prot_Q8IXQ6 [extracellular] + pmet_HMR_9487_REV [cytosol] -> (ADP-D-ribosyl)n+1-acceptor [cytosol] + NAD+ [cytosol] | several | - | - | -
(reversible) (No10) | 1.26263e-05 prot_Q8N5Y8 [extracellular] + pmet_HMR_9487_REV [cytosol] -> (ADP-D-ribosyl)n+1-acceptor [cytosol] + NAD+ [cytosol] | several | - | - | -
(reversible) (No11) | 1.26263e-05 prot_P09874 [extracellular] + pmet_HMR_9487_REV [cytosol] -> (ADP-D-ribosyl)n+1-acceptor [cytosol] + NAD+ [cytosol] | several | - | - | -
(reversible) (No12) | 1.26263e-05 prot_Q8N3A8 [extracellular] + pmet_HMR_9487_REV [cytosol] -> (ADP-D-ribosyl)n+1-acceptor [cytosol] + NAD+ [cytosol] | several | - | - | -
(reversible) (No13) | 1.26263e-05 prot_Q7Z3E1 [extracellular] + pmet_HMR_9487_REV [cytosol] -> (ADP-D-ribosyl)n+1-acceptor [cytosol] + NAD+ [cytosol] | several | - | - | -
(reversible) (No14) | 1.26263e-05 prot_Q460N5 [extracellular] + pmet_HMR_9487_REV [cytosol] -> (ADP-D-ribosyl)n+1-acceptor [cytosol] + NAD+ [cytosol] | several | - | - | -
(reversible) (No15) | 1.26263e-05 prot_Q460N3 [extracellular] + pmet_HMR_9487_REV [cytosol] -> (ADP-D-ribosyl)n+1-acceptor [cytosol] + NAD+ [cytosol] | several | - | - | -
(reversible) (No16) | 1.26263e-05 prot_O95271 [extracellular] + pmet_HMR_9487_REV [cytosol] -> (ADP-D-ribosyl)n+1-acceptor [cytosol] + NAD+ [cytosol] | several | - | - | -
(reversible) (No17) | 1.26263e-05 prot_Q53GL7 [extracellular] + pmet_HMR_9487_REV [cytosol] -> (ADP-D-ribosyl)n+1-acceptor [cytosol] + NAD+ [cytosol] | several | - | - | -
(reversible) (No1) | 1.90259e-08 prot_Q02790 [extracellular] + pmet_HMR_9492_REV [cytosol] -> peptidylproline-(omega=0) [cytosol] | several | - | - | -
(reversible) (No2) | 1.90259e-08 prot_O75344 [extracellular] + pmet_HMR_9492_REV [cytosol] -> peptidylproline-(omega=0) [cytosol] | several | - | - | -
(reversible) (No3) | 1.90259e-08 prot_Q9Y680 [extracellular] + pmet_HMR_9492_REV [cytosol] -> peptidylproline-(omega=0) [cytosol] | several | - | - | -
(reversible) (No4) | 1.90259e-08 prot_Q9UNP9 [extracellular] + pmet_HMR_9492_REV [cytosol] -> peptidylproline-(omega=0) [cytosol] | several | - | - | -
(reversible) (No5) | 1.90259e-08 prot_P62942 [extracellular] + pmet_HMR_9492_REV [cytosol] -> peptidylproline-(omega=0) [cytosol] | several | - | - | -
(reversible) (No6) | 1.90259e-08 prot_Q13451 [extracellular] + pmet_HMR_9492_REV [cytosol] -> peptidylproline-(omega=0) [cytosol] | several | - | - | -
(reversible) (No7) | 1.90259e-08 prot_Q13356 [extracellular] + pmet_HMR_9492_REV [cytosol] -> peptidylproline-(omega=0) [cytosol] | several | - | - | -
(reversible) (No8) | 1.90259e-08 prot_Q00688 [extracellular] + pmet_HMR_9492_REV [cytosol] -> peptidylproline-(omega=0) [cytosol] | several | - | - | -
(reversible) (No9) | 1.90259e-08 prot_Q9Y237 [extracellular] + pmet_HMR_9492_REV [cytosol] -> peptidylproline-(omega=0) [cytosol] | several | - | - | -
(reversible) (No10) | 1.90259e-08 prot_Q14318 [extracellular] + pmet_HMR_9492_REV [cytosol] -> peptidylproline-(omega=0) [cytosol] | several | - | - | -
(reversible) (No11) | 1.90259e-08 prot_Q9NWM8 [extracellular] + pmet_HMR_9492_REV [cytosol] -> peptidylproline-(omega=0) [cytosol] | several | - | - | -
(reversible) (No12) | 1.90259e-08 prot_P30405 [extracellular] + pmet_HMR_9492_REV [cytosol] -> peptidylproline-(omega=0) [cytosol] | several | - | - | -
(reversible) (No13) | 1.90259e-08 prot_Q96BP3 [extracellular] + pmet_HMR_9492_REV [cytosol] -> peptidylproline-(omega=0) [cytosol] | several | - | - | -
(reversible) (No14) | 1.90259e-08 prot_P30414 [extracellular] + pmet_HMR_9492_REV [cytosol] -> peptidylproline-(omega=0) [cytosol] | several | - | - | -
(reversible) (No15) | 1.90259e-08 prot_P68106 [extracellular] + pmet_HMR_9492_REV [cytosol] -> peptidylproline-(omega=0) [cytosol] | several | - | - | -
(reversible) (No16) | 1.90259e-08 prot_O95302 [extracellular] + pmet_HMR_9492_REV [cytosol] -> peptidylproline-(omega=0) [cytosol] | several | - | - | -
(reversible) (No17) | 1.90259e-08 prot_Q13526 [extracellular] + pmet_HMR_9492_REV [cytosol] -> peptidylproline-(omega=0) [cytosol] | several | - | - | -
(reversible) (No18) | 1.90259e-08 prot_Q8WUA2 [extracellular] + pmet_HMR_9492_REV [cytosol] -> peptidylproline-(omega=0) [cytosol] | several | - | - | -
(reversible) (No19) | 1.90259e-08 prot_Q9NYL4 [extracellular] + pmet_HMR_9492_REV [cytosol] -> peptidylproline-(omega=0) [cytosol] | several | - | - | -
(reversible) (No20) | 1.90259e-08 prot_Q9Y3C6 [extracellular] + pmet_HMR_9492_REV [cytosol] -> peptidylproline-(omega=0) [cytosol] | several | - | - | -
(reversible) (No21) | 1.90259e-08 prot_Q13427 [extracellular] + pmet_HMR_9492_REV [cytosol] -> peptidylproline-(omega=0) [cytosol] | several | - | - | -
(reversible) (No22) | 1.90259e-08 prot_Q96AY3 [extracellular] + pmet_HMR_9492_REV [cytosol] -> peptidylproline-(omega=0) [cytosol] | several | - | - | -
(reversible) (No23) | 1.90259e-08 prot_Q6UX04 [extracellular] + pmet_HMR_9492_REV [cytosol] -> peptidylproline-(omega=0) [cytosol] | several | - | - | -
(reversible) (No24) | 1.90259e-08 prot_P23284 [extracellular] + pmet_HMR_9492_REV [cytosol] -> peptidylproline-(omega=0) [cytosol] | several | - | - | -
(reversible) (No25) | 1.90259e-08 prot_P45877 [extracellular] + pmet_HMR_9492_REV [cytosol] -> peptidylproline-(omega=0) [cytosol] | several | - | - | -
(reversible) (No26) | 1.90259e-08 prot_Q08752 [extracellular] + pmet_HMR_9492_REV [cytosol] -> peptidylproline-(omega=0) [cytosol] | several | - | - | -
(reversible) (No27) | 1.90259e-08 prot_O43447 [extracellular] + pmet_HMR_9492_REV [cytosol] -> peptidylproline-(omega=0) [cytosol] | several | - | - | -
(reversible) (No28) | 1.90259e-08 prot_P26885 [extracellular] + pmet_HMR_9492_REV [cytosol] -> peptidylproline-(omega=0) [cytosol] | several | - | - | -
(reversible) (No29) | 1.90259e-08 prot_Q8IXY8 [extracellular] + pmet_HMR_9492_REV [cytosol] -> peptidylproline-(omega=0) [cytosol] | several | - | - | -
(reversible) (No30) | 1.90259e-08 prot_P62937 [extracellular] + pmet_HMR_9492_REV [cytosol] -> peptidylproline-(omega=0) [cytosol] | several | - | - | -
(reversible) (No31) | 1.90259e-08 prot_P0DN37 [extracellular] + pmet_HMR_9492_REV [cytosol] -> peptidylproline-(omega=0) [cytosol] | several | - | - | -
(reversible) (No32) | 1.90259e-08 prot_Q9H2H8 [extracellular] + pmet_HMR_9492_REV [cytosol] -> peptidylproline-(omega=0) [cytosol] | several | - | - | -
(reversible) (No1) | 6.70961e-05 prot_Q92793 [extracellular] + pmet_HMR_9495_REV [cytosol] -> CoA [cytosol] + histone-N6-acetyl-L-lysine [cytosol] | several | - | - | -
(reversible) (No2) | 6.70961e-05 prot_Q92794 [extracellular] + pmet_HMR_9495_REV [cytosol] -> CoA [cytosol] + histone-N6-acetyl-L-lysine [cytosol] | several | - | - | -
(reversible) (No3) | 6.70961e-05 prot_Q15788 [extracellular] + pmet_HMR_9495_REV [cytosol] -> CoA [cytosol] + histone-N6-acetyl-L-lysine [cytosol] | several | - | - | -
(reversible) (No4) | 6.70961e-05 prot_Q09472 [extracellular] + pmet_HMR_9495_REV [cytosol] -> CoA [cytosol] + histone-N6-acetyl-L-lysine [cytosol] | several | - | - | -
(reversible) (No5) | 6.70961e-05 prot_Q9H7Z6 [extracellular] + pmet_HMR_9495_REV [cytosol] -> CoA [cytosol] + histone-N6-acetyl-L-lysine [cytosol] | several | - | - | -
(reversible) (No6) | 6.70961e-05 prot_Q92830 [extracellular] + pmet_HMR_9495_REV [cytosol] -> CoA [cytosol] + histone-N6-acetyl-L-lysine [cytosol] | several | - | - | -
(reversible) (No7) | 6.70961e-05 prot_Q92831 [extracellular] + pmet_HMR_9495_REV [cytosol] -> CoA [cytosol] + histone-N6-acetyl-L-lysine [cytosol] | several | - | - | -
(reversible) (No8) | 6.70961e-05 prot_Q9Y6Q9 [extracellular] + pmet_HMR_9495_REV [cytosol] -> CoA [cytosol] + histone-N6-acetyl-L-lysine [cytosol] | several | - | - | -
(reversible) (No9) | 6.70961e-05 prot_Q9UKN8 [extracellular] + pmet_HMR_9495_REV [cytosol] -> CoA [cytosol] + histone-N6-acetyl-L-lysine [cytosol] | several | - | - | -
(reversible) (No10) | 6.70961e-05 prot_O14929 [extracellular] + pmet_HMR_9495_REV [cytosol] -> CoA [cytosol] + histone-N6-acetyl-L-lysine [cytosol] | several | - | - | -
(reversible) (No11) | 6.70961e-05 prot_Q9Y6F7 [extracellular] + pmet_HMR_9495_REV [cytosol] -> CoA [cytosol] + histone-N6-acetyl-L-lysine [cytosol] | several | - | - | -
(reversible) (No12) | 6.70961e-05 prot_Q9H9T3 [extracellular] + pmet_HMR_9495_REV [cytosol] -> CoA [cytosol] + histone-N6-acetyl-L-lysine [cytosol] | several | - | - | -
(reversible) (No13) | 6.70961e-05 prot_O15516 [extracellular] + pmet_HMR_9495_REV [cytosol] -> CoA [cytosol] + histone-N6-acetyl-L-lysine [cytosol] | several | - | - | -
(reversible) (No14) | 6.70961e-05 prot_O95251 [extracellular] + pmet_HMR_9495_REV [cytosol] -> CoA [cytosol] + histone-N6-acetyl-L-lysine [cytosol] | several | - | - | -
(reversible) (No15) | 6.70961e-05 prot_Q8WYB5 [extracellular] + pmet_HMR_9495_REV [cytosol] -> CoA [cytosol] + histone-N6-acetyl-L-lysine [cytosol] | several | - | - | -
(reversible) (No16) | 6.70961e-05 prot_Q9Y6F8 [extracellular] + pmet_HMR_9495_REV [cytosol] -> CoA [cytosol] + histone-N6-acetyl-L-lysine [cytosol] | several | - | - | -
(reversible) (No17) | 6.70961e-05 prot_Q92993 [extracellular] + pmet_HMR_9495_REV [cytosol] -> CoA [cytosol] + histone-N6-acetyl-L-lysine [cytosol] | several | - | - | -
(reversible) (No18) | 6.27038e-07 prot_O60502 [extracellular] + pmet_HMR_9495_REV [cytosol] -> CoA [cytosol] + histone-N6-acetyl-L-lysine [cytosol] | several | - | - | -
(reversible) (No1) | 0.000525912 prot_Q8NG68 [extracellular] + pmet_HMR_9505_REV [cytosol] -> ADP [cytosol] + alpha tubulin [cytosol] + Pi [cytosol] | several | - | - | -
(reversible) (No2) | 0.000525912 prot_P55201 [extracellular] + pmet_HMR_9505_REV [cytosol] -> ADP [cytosol] + alpha tubulin [cytosol] + Pi [cytosol] | several | - | - | -
(reversible) (No3) | 0.000525912 prot_Q6ZVT0 [extracellular] + pmet_HMR_9505_REV [cytosol] -> ADP [cytosol] + alpha tubulin [cytosol] + Pi [cytosol] | several | - | - | -
(reversible) (No1) | 2.01288e-05 prot_P30419 [extracellular] + pmet_HMR_9512_REV [cytosol] -> CoA [cytosol] + N-tetradecanoylglycylpeptide [cytosol] | several | - | - | -
(reversible) (No2) | 2.01288e-05 prot_O60551 [extracellular] + pmet_HMR_9512_REV [cytosol] -> CoA [cytosol] + N-tetradecanoylglycylpeptide [cytosol] | several | - | - | -
(reversible) (No1) | 0.0347222 prot_Q9H974 [extracellular] + pmet_HMR_9518_REV [cytosol] -> guanine [cytosol] + tRNA-queuine [cytosol] | several | - | - | -
(reversible) (No2) | 0.0347222 prot_Q9BXR0 [extracellular] + pmet_HMR_9518_REV [cytosol] -> guanine [cytosol] + tRNA-queuine [cytosol] | several | - | - | -
(reversible) (No1) | 3.15657e-06 prot_Q7Z4G4 [extracellular] + pmet_HMR_9519_REV [cytosol] -> SAH [cytosol] + tRNA containing N2-methylguanine [cytosol] | several | - | - | -
(reversible) (No2) | 1.213e-06 prot_Q9NXH9 [extracellular] + pmet_HMR_9519_REV [cytosol] -> SAH [cytosol] + tRNA containing N2-methylguanine [cytosol] | several | - | - | -
(reversible) (No3) | 3.15657e-06 prot_Q7Z2T5 [extracellular] + pmet_HMR_9519_REV [cytosol] -> SAH [cytosol] + tRNA containing N2-methylguanine [cytosol] | several | - | - | -
(reversible) (No1) | 3.90686e-07 prot_Q6N069 [extracellular] + pmet_HMR_9527_REV [cytosol] -> acetanilide [cytosol] + CoA [cytosol] | several | - | - | -
(reversible) (No2) | 3.90686e-07 prot_Q8IZM9 [extracellular] + pmet_HMR_9527_REV [cytosol] -> acetanilide [cytosol] + CoA [cytosol] | several | - | - | -
(reversible) (No1) | 3.0259e-06 prot_P16083 [extracellular] + pmet_HMR_9538_REV [cytosol] -> H+ [cytosol] + NADH [cytosol] + vitamin K [cytosol] | several | - | - | -
(reversible) (No2) | 4.62963e-07 prot_P15559 [extracellular] + pmet_HMR_9538_REV [cytosol] -> H+ [cytosol] + NADH [cytosol] + vitamin K [cytosol] | several | - | - | -
(reversible) (No1) | 0.0198413 prot_Q9Y2P8 [extracellular] + pmet_HMR_9546_REV [cytosol] -> AMP [cytosol] + PPi [cytosol] + RNA-terminal-2,3-cyclic-phosphate [cytosol] | several | - | - | -
(reversible) (No2) | 0.0198413 prot_O00442 [extracellular] + pmet_HMR_9546_REV [cytosol] -> AMP [cytosol] + PPi [cytosol] + RNA-terminal-2,3-cyclic-phosphate [cytosol] | several | - | - | -
(reversible) (No1) | 6.34196e-06 prot_Q9Y2P4 [extracellular] + pmet_HMR_0155_REV [cytosol] -> butyrate [extracellular] | several | - | - | -
(reversible) (No2) | 6.34196e-06 prot_P05413 [extracellular] + pmet_HMR_0155_REV [cytosol] -> butyrate [extracellular] | several | - | - | -
(reversible) (No3) | 6.34196e-06 prot_Q6PCB7 [extracellular] + pmet_HMR_0155_REV [cytosol] -> butyrate [extracellular] | several | - | - | -
(reversible) (No4) | 6.34196e-06 prot_P16671 [extracellular] + pmet_HMR_0155_REV [cytosol] -> butyrate [extracellular] | several | - | - | -
(reversible) (No5) | 6.34196e-06 prot_Q5K4L6 [extracellular] + pmet_HMR_0155_REV [cytosol] -> butyrate [extracellular] | several | - | - | -
(reversible) (No6) | 6.34196e-06 prot_P12104 [extracellular] + pmet_HMR_0155_REV [cytosol] -> butyrate [extracellular] | several | - | - | -
(reversible) (No7) | 6.34196e-06 prot_P07148 [extracellular] + pmet_HMR_0155_REV [cytosol] -> butyrate [extracellular] | several | - | - | -
(reversible) (No8) | 6.34196e-06 prot_O15540 [extracellular] + pmet_HMR_0155_REV [cytosol] -> butyrate [extracellular] | several | - | - | -
(reversible) (No9) | 6.34196e-06 prot_Q01469 [extracellular] + pmet_HMR_0155_REV [cytosol] -> butyrate [extracellular] | several | - | - | -
(reversible) (No10) | 6.34196e-06 prot_Q6P1M0 [extracellular] + pmet_HMR_0155_REV [cytosol] -> butyrate [extracellular] | several | - | - | -
(reversible) (No11) | 6.34196e-06 prot_P51161 [extracellular] + pmet_HMR_0155_REV [cytosol] -> butyrate [extracellular] | several | - | - | -
(reversible) (No12) | 6.34196e-06 prot_P15090 [extracellular] + pmet_HMR_0155_REV [cytosol] -> butyrate [extracellular] | several | - | - | -
(reversible) (No13) | 6.34196e-06 prot_A6NFH5 [extracellular] + pmet_HMR_0155_REV [cytosol] -> butyrate [extracellular] | several | - | - | -
(reversible) (No14) | 6.34196e-06 prot_Q0Z7S8 [extracellular] + pmet_HMR_0155_REV [cytosol] -> butyrate [extracellular] | several | - | - | -
(reversible) (No1) | 4.62963e-05 prot_Q9Y2P4 [extracellular] + pmet_HMR_0164_REV [cytosol] -> valeric acid [extracellular] | several | - | - | -
(reversible) (No2) | 4.62963e-05 prot_P05413 [extracellular] + pmet_HMR_0164_REV [cytosol] -> valeric acid [extracellular] | several | - | - | -
(reversible) (No3) | 4.62963e-05 prot_Q6PCB7 [extracellular] + pmet_HMR_0164_REV [cytosol] -> valeric acid [extracellular] | several | - | - | -
(reversible) (No4) | 4.62963e-05 prot_P16671 [extracellular] + pmet_HMR_0164_REV [cytosol] -> valeric acid [extracellular] | several | - | - | -
(reversible) (No5) | 4.62963e-05 prot_Q5K4L6 [extracellular] + pmet_HMR_0164_REV [cytosol] -> valeric acid [extracellular] | several | - | - | -
(reversible) (No6) | 4.62963e-05 prot_P12104 [extracellular] + pmet_HMR_0164_REV [cytosol] -> valeric acid [extracellular] | several | - | - | -
(reversible) (No7) | 4.62963e-05 prot_P07148 [extracellular] + pmet_HMR_0164_REV [cytosol] -> valeric acid [extracellular] | several | - | - | -
(reversible) (No8) | 4.62963e-05 prot_O15540 [extracellular] + pmet_HMR_0164_REV [cytosol] -> valeric acid [extracellular] | several | - | - | -
(reversible) (No9) | 4.62963e-05 prot_Q01469 [extracellular] + pmet_HMR_0164_REV [cytosol] -> valeric acid [extracellular] | several | - | - | -
(reversible) (No10) | 4.62963e-05 prot_Q6P1M0 [extracellular] + pmet_HMR_0164_REV [cytosol] -> valeric acid [extracellular] | several | - | - | -
(reversible) (No11) | 4.62963e-05 prot_P51161 [extracellular] + pmet_HMR_0164_REV [cytosol] -> valeric acid [extracellular] | several | - | - | -
(reversible) (No12) | 4.62963e-05 prot_P15090 [extracellular] + pmet_HMR_0164_REV [cytosol] -> valeric acid [extracellular] | several | - | - | -
(reversible) (No13) | 4.62963e-05 prot_A6NFH5 [extracellular] + pmet_HMR_0164_REV [cytosol] -> valeric acid [extracellular] | several | - | - | -
(reversible) (No14) | 4.62963e-05 prot_Q0Z7S8 [extracellular] + pmet_HMR_0164_REV [cytosol] -> valeric acid [extracellular] | several | - | - | -
(reversible) (No1) | 4.62963e-05 prot_Q9Y2P4 [extracellular] + pmet_HMR_0167_REV [cytosol] -> hexanoic acid [extracellular] | several | - | - | -
(reversible) (No2) | 4.62963e-05 prot_P05413 [extracellular] + pmet_HMR_0167_REV [cytosol] -> hexanoic acid [extracellular] | several | - | - | -
(reversible) (No3) | 4.62963e-05 prot_Q6PCB7 [extracellular] + pmet_HMR_0167_REV [cytosol] -> hexanoic acid [extracellular] | several | - | - | -
(reversible) (No4) | 4.62963e-05 prot_P16671 [extracellular] + pmet_HMR_0167_REV [cytosol] -> hexanoic acid [extracellular] | several | - | - | -
(reversible) (No5) | 4.62963e-05 prot_Q5K4L6 [extracellular] + pmet_HMR_0167_REV [cytosol] -> hexanoic acid [extracellular] | several | - | - | -
(reversible) (No6) | 4.62963e-05 prot_P12104 [extracellular] + pmet_HMR_0167_REV [cytosol] -> hexanoic acid [extracellular] | several | - | - | -
(reversible) (No7) | 4.62963e-05 prot_P07148 [extracellular] + pmet_HMR_0167_REV [cytosol] -> hexanoic acid [extracellular] | several | - | - | -
(reversible) (No8) | 4.62963e-05 prot_O15540 [extracellular] + pmet_HMR_0167_REV [cytosol] -> hexanoic acid [extracellular] | several | - | - | -
(reversible) (No9) | 4.62963e-05 prot_Q01469 [extracellular] + pmet_HMR_0167_REV [cytosol] -> hexanoic acid [extracellular] | several | - | - | -
(reversible) (No10) | 4.62963e-05 prot_Q6P1M0 [extracellular] + pmet_HMR_0167_REV [cytosol] -> hexanoic acid [extracellular] | several | - | - | -
(reversible) (No11) | 4.62963e-05 prot_P51161 [extracellular] + pmet_HMR_0167_REV [cytosol] -> hexanoic acid [extracellular] | several | - | - | -
(reversible) (No12) | 4.62963e-05 prot_P15090 [extracellular] + pmet_HMR_0167_REV [cytosol] -> hexanoic acid [extracellular] | several | - | - | -
(reversible) (No13) | 4.62963e-05 prot_A6NFH5 [extracellular] + pmet_HMR_0167_REV [cytosol] -> hexanoic acid [extracellular] | several | - | - | -
(reversible) (No14) | 4.62963e-05 prot_Q0Z7S8 [extracellular] + pmet_HMR_0167_REV [cytosol] -> hexanoic acid [extracellular] | several | - | - | -
(reversible) (No1) | 4.62963e-05 prot_Q9Y2P4 [extracellular] + pmet_HMR_0170_REV [cytosol] -> heptylic acid [extracellular] | several | - | - | -
(reversible) (No2) | 4.62963e-05 prot_P05413 [extracellular] + pmet_HMR_0170_REV [cytosol] -> heptylic acid [extracellular] | several | - | - | -
(reversible) (No3) | 4.62963e-05 prot_Q6PCB7 [extracellular] + pmet_HMR_0170_REV [cytosol] -> heptylic acid [extracellular] | several | - | - | -
(reversible) (No4) | 4.62963e-05 prot_P16671 [extracellular] + pmet_HMR_0170_REV [cytosol] -> heptylic acid [extracellular] | several | - | - | -
(reversible) (No5) | 4.62963e-05 prot_Q5K4L6 [extracellular] + pmet_HMR_0170_REV [cytosol] -> heptylic acid [extracellular] | several | - | - | -
(reversible) (No6) | 4.62963e-05 prot_P12104 [extracellular] + pmet_HMR_0170_REV [cytosol] -> heptylic acid [extracellular] | several | - | - | -
(reversible) (No7) | 4.62963e-05 prot_P07148 [extracellular] + pmet_HMR_0170_REV [cytosol] -> heptylic acid [extracellular] | several | - | - | -
(reversible) (No8) | 4.62963e-05 prot_O15540 [extracellular] + pmet_HMR_0170_REV [cytosol] -> heptylic acid [extracellular] | several | - | - | -
(reversible) (No9) | 4.62963e-05 prot_Q01469 [extracellular] + pmet_HMR_0170_REV [cytosol] -> heptylic acid [extracellular] | several | - | - | -
(reversible) (No10) | 4.62963e-05 prot_Q6P1M0 [extracellular] + pmet_HMR_0170_REV [cytosol] -> heptylic acid [extracellular] | several | - | - | -
(reversible) (No11) | 4.62963e-05 prot_P51161 [extracellular] + pmet_HMR_0170_REV [cytosol] -> heptylic acid [extracellular] | several | - | - | -
(reversible) (No12) | 4.62963e-05 prot_P15090 [extracellular] + pmet_HMR_0170_REV [cytosol] -> heptylic acid [extracellular] | several | - | - | -
(reversible) (No13) | 4.62963e-05 prot_A6NFH5 [extracellular] + pmet_HMR_0170_REV [cytosol] -> heptylic acid [extracellular] | several | - | - | -
(reversible) (No14) | 4.62963e-05 prot_Q0Z7S8 [extracellular] + pmet_HMR_0170_REV [cytosol] -> heptylic acid [extracellular] | several | - | - | -
(reversible) (No1) | 4.62963e-05 prot_Q9Y2P4 [extracellular] + pmet_HMR_0173_REV [cytosol] -> octanoic acid [extracellular] | several | - | - | -
(reversible) (No2) | 4.62963e-05 prot_P05413 [extracellular] + pmet_HMR_0173_REV [cytosol] -> octanoic acid [extracellular] | several | - | - | -
(reversible) (No3) | 4.62963e-05 prot_Q6PCB7 [extracellular] + pmet_HMR_0173_REV [cytosol] -> octanoic acid [extracellular] | several | - | - | -
(reversible) (No4) | 4.62963e-05 prot_P16671 [extracellular] + pmet_HMR_0173_REV [cytosol] -> octanoic acid [extracellular] | several | - | - | -
(reversible) (No5) | 4.62963e-05 prot_Q5K4L6 [extracellular] + pmet_HMR_0173_REV [cytosol] -> octanoic acid [extracellular] | several | - | - | -
(reversible) (No6) | 4.62963e-05 prot_P12104 [extracellular] + pmet_HMR_0173_REV [cytosol] -> octanoic acid [extracellular] | several | - | - | -
(reversible) (No7) | 4.62963e-05 prot_P07148 [extracellular] + pmet_HMR_0173_REV [cytosol] -> octanoic acid [extracellular] | several | - | - | -
(reversible) (No8) | 4.62963e-05 prot_O15540 [extracellular] + pmet_HMR_0173_REV [cytosol] -> octanoic acid [extracellular] | several | - | - | -
(reversible) (No9) | 4.62963e-05 prot_Q01469 [extracellular] + pmet_HMR_0173_REV [cytosol] -> octanoic acid [extracellular] | several | - | - | -
(reversible) (No10) | 4.62963e-05 prot_Q6P1M0 [extracellular] + pmet_HMR_0173_REV [cytosol] -> octanoic acid [extracellular] | several | - | - | -
(reversible) (No11) | 4.62963e-05 prot_P51161 [extracellular] + pmet_HMR_0173_REV [cytosol] -> octanoic acid [extracellular] | several | - | - | -
(reversible) (No12) | 4.62963e-05 prot_P15090 [extracellular] + pmet_HMR_0173_REV [cytosol] -> octanoic acid [extracellular] | several | - | - | -
(reversible) (No13) | 4.62963e-05 prot_A6NFH5 [extracellular] + pmet_HMR_0173_REV [cytosol] -> octanoic acid [extracellular] | several | - | - | -
(reversible) (No14) | 4.62963e-05 prot_Q0Z7S8 [extracellular] + pmet_HMR_0173_REV [cytosol] -> octanoic acid [extracellular] | several | - | - | -
(reversible) (No1) | 4.62963e-05 prot_Q9Y2P4 [extracellular] + pmet_HMR_0176_REV [cytosol] -> nonanoic acid [extracellular] | several | - | - | -
(reversible) (No2) | 4.62963e-05 prot_P05413 [extracellular] + pmet_HMR_0176_REV [cytosol] -> nonanoic acid [extracellular] | several | - | - | -
(reversible) (No3) | 4.62963e-05 prot_Q6PCB7 [extracellular] + pmet_HMR_0176_REV [cytosol] -> nonanoic acid [extracellular] | several | - | - | -
(reversible) (No4) | 4.62963e-05 prot_P16671 [extracellular] + pmet_HMR_0176_REV [cytosol] -> nonanoic acid [extracellular] | several | - | - | -
(reversible) (No5) | 4.62963e-05 prot_Q5K4L6 [extracellular] + pmet_HMR_0176_REV [cytosol] -> nonanoic acid [extracellular] | several | - | - | -
(reversible) (No6) | 4.62963e-05 prot_P12104 [extracellular] + pmet_HMR_0176_REV [cytosol] -> nonanoic acid [extracellular] | several | - | - | -
(reversible) (No7) | 4.62963e-05 prot_P07148 [extracellular] + pmet_HMR_0176_REV [cytosol] -> nonanoic acid [extracellular] | several | - | - | -
(reversible) (No8) | 4.62963e-05 prot_O15540 [extracellular] + pmet_HMR_0176_REV [cytosol] -> nonanoic acid [extracellular] | several | - | - | -
(reversible) (No9) | 4.62963e-05 prot_Q01469 [extracellular] + pmet_HMR_0176_REV [cytosol] -> nonanoic acid [extracellular] | several | - | - | -
(reversible) (No10) | 4.62963e-05 prot_Q6P1M0 [extracellular] + pmet_HMR_0176_REV [cytosol] -> nonanoic acid [extracellular] | several | - | - | -
(reversible) (No11) | 4.62963e-05 prot_P51161 [extracellular] + pmet_HMR_0176_REV [cytosol] -> nonanoic acid [extracellular] | several | - | - | -
(reversible) (No12) | 4.62963e-05 prot_P15090 [extracellular] + pmet_HMR_0176_REV [cytosol] -> nonanoic acid [extracellular] | several | - | - | -
(reversible) (No13) | 4.62963e-05 prot_A6NFH5 [extracellular] + pmet_HMR_0176_REV [cytosol] -> nonanoic acid [extracellular] | several | - | - | -
(reversible) (No14) | 4.62963e-05 prot_Q0Z7S8 [extracellular] + pmet_HMR_0176_REV [cytosol] -> nonanoic acid [extracellular] | several | - | - | -
(reversible) (No1) | 4.62963e-05 prot_Q9Y2P4 [extracellular] + pmet_HMR_0179_REV [cytosol] -> decanoic acid [extracellular] | several | - | - | -
(reversible) (No2) | 4.62963e-05 prot_P05413 [extracellular] + pmet_HMR_0179_REV [cytosol] -> decanoic acid [extracellular] | several | - | - | -
(reversible) (No3) | 4.62963e-05 prot_Q6PCB7 [extracellular] + pmet_HMR_0179_REV [cytosol] -> decanoic acid [extracellular] | several | - | - | -
(reversible) (No4) | 4.62963e-05 prot_P16671 [extracellular] + pmet_HMR_0179_REV [cytosol] -> decanoic acid [extracellular] | several | - | - | -
(reversible) (No5) | 4.62963e-05 prot_Q5K4L6 [extracellular] + pmet_HMR_0179_REV [cytosol] -> decanoic acid [extracellular] | several | - | - | -
(reversible) (No6) | 4.62963e-05 prot_P12104 [extracellular] + pmet_HMR_0179_REV [cytosol] -> decanoic acid [extracellular] | several | - | - | -
(reversible) (No7) | 4.62963e-05 prot_P07148 [extracellular] + pmet_HMR_0179_REV [cytosol] -> decanoic acid [extracellular] | several | - | - | -
(reversible) (No8) | 4.62963e-05 prot_O15540 [extracellular] + pmet_HMR_0179_REV [cytosol] -> decanoic acid [extracellular] | several | - | - | -
(reversible) (No9) | 4.62963e-05 prot_Q01469 [extracellular] + pmet_HMR_0179_REV [cytosol] -> decanoic acid [extracellular] | several | - | - | -
(reversible) (No10) | 4.62963e-05 prot_Q6P1M0 [extracellular] + pmet_HMR_0179_REV [cytosol] -> decanoic acid [extracellular] | several | - | - | -
(reversible) (No11) | 4.62963e-05 prot_P51161 [extracellular] + pmet_HMR_0179_REV [cytosol] -> decanoic acid [extracellular] | several | - | - | -
(reversible) (No12) | 4.62963e-05 prot_P15090 [extracellular] + pmet_HMR_0179_REV [cytosol] -> decanoic acid [extracellular] | several | - | - | -
(reversible) (No13) | 4.62963e-05 prot_A6NFH5 [extracellular] + pmet_HMR_0179_REV [cytosol] -> decanoic acid [extracellular] | several | - | - | -
(reversible) (No14) | 4.62963e-05 prot_Q0Z7S8 [extracellular] + pmet_HMR_0179_REV [cytosol] -> decanoic acid [extracellular] | several | - | - | -
(reversible) (No1) | 4.62963e-05 prot_Q9Y2P4 [extracellular] + pmet_HMR_0183_REV [cytosol] -> undecylic acid [extracellular] | several | - | - | -
(reversible) (No2) | 4.62963e-05 prot_P05413 [extracellular] + pmet_HMR_0183_REV [cytosol] -> undecylic acid [extracellular] | several | - | - | -
(reversible) (No3) | 4.62963e-05 prot_Q6PCB7 [extracellular] + pmet_HMR_0183_REV [cytosol] -> undecylic acid [extracellular] | several | - | - | -
(reversible) (No4) | 4.62963e-05 prot_P16671 [extracellular] + pmet_HMR_0183_REV [cytosol] -> undecylic acid [extracellular] | several | - | - | -
(reversible) (No5) | 4.62963e-05 prot_Q5K4L6 [extracellular] + pmet_HMR_0183_REV [cytosol] -> undecylic acid [extracellular] | several | - | - | -
(reversible) (No6) | 4.62963e-05 prot_P12104 [extracellular] + pmet_HMR_0183_REV [cytosol] -> undecylic acid [extracellular] | several | - | - | -
(reversible) (No7) | 4.62963e-05 prot_P07148 [extracellular] + pmet_HMR_0183_REV [cytosol] -> undecylic acid [extracellular] | several | - | - | -
(reversible) (No8) | 4.62963e-05 prot_O15540 [extracellular] + pmet_HMR_0183_REV [cytosol] -> undecylic acid [extracellular] | several | - | - | -
(reversible) (No9) | 4.62963e-05 prot_Q01469 [extracellular] + pmet_HMR_0183_REV [cytosol] -> undecylic acid [extracellular] | several | - | - | -
(reversible) (No10) | 4.62963e-05 prot_Q6P1M0 [extracellular] + pmet_HMR_0183_REV [cytosol] -> undecylic acid [extracellular] | several | - | - | -
(reversible) (No11) | 4.62963e-05 prot_P51161 [extracellular] + pmet_HMR_0183_REV [cytosol] -> undecylic acid [extracellular] | several | - | - | -
(reversible) (No12) | 4.62963e-05 prot_P15090 [extracellular] + pmet_HMR_0183_REV [cytosol] -> undecylic acid [extracellular] | several | - | - | -
(reversible) (No13) | 4.62963e-05 prot_A6NFH5 [extracellular] + pmet_HMR_0183_REV [cytosol] -> undecylic acid [extracellular] | several | - | - | -
(reversible) (No14) | 4.62963e-05 prot_Q0Z7S8 [extracellular] + pmet_HMR_0183_REV [cytosol] -> undecylic acid [extracellular] | several | - | - | -
(reversible) (No1) | 1.25125e-05 prot_P42285 [extracellular] + pmet_HMR_6512_REV [extracellular] -> FAD [cytosol] | several | - | - | -
(reversible) (No2) | 1.54321e-05 prot_Q9NRX4 [extracellular] + pmet_HMR_6512_REV [extracellular] -> FAD [cytosol] | several | - | - | -
(reversible) (No3) | 2.86074e-07 prot_Q13613 [extracellular] + pmet_HMR_6512_REV [extracellular] -> FAD [cytosol] | several | - | - | -
(reversible) (No4) | 7.84683e-07 prot_O14494 [extracellular] + pmet_HMR_6512_REV [extracellular] -> FAD [cytosol] | several | - | - | -
(reversible) (No5) | 7.54831e-05 prot_Q96Q11 [extracellular] + pmet_HMR_6512_REV [extracellular] -> FAD [cytosol] | several | - | - | -
(reversible) (No6) | 2.86074e-07 prot_Q13614 [extracellular] + pmet_HMR_6512_REV [extracellular] -> FAD [cytosol] | several | - | - | -
(reversible) (No7) | 2.86074e-07 prot_Q9BX95 [extracellular] + pmet_HMR_6512_REV [extracellular] -> FAD [cytosol] | several | - | - | -
(reversible) (No8) | 2.86074e-07 prot_Q9Y217 [extracellular] + pmet_HMR_6512_REV [extracellular] -> FAD [cytosol] | several | - | - | -
(reversible) (No9) | 7.84683e-07 prot_O43688 [extracellular] + pmet_HMR_6512_REV [extracellular] -> FAD [cytosol] | several | - | - | -
(reversible) (No10) | 7.84683e-07 prot_O14495 [extracellular] + pmet_HMR_6512_REV [extracellular] -> FAD [cytosol] | several | - | - | -
(reversible) (No11) | 2.86074e-07 prot_Q8IWX5 [extracellular] + pmet_HMR_6512_REV [extracellular] -> FAD [cytosol] | several | - | - | -
(reversible) (arm) | GDP [mitochondria] + GTP [cytosol] -> pmet_HMR_4843_REV [mitochondria] | several | - | - | -
(reversible) (No1) | 5.24109e-06 prot_P30838 [extracellular] + pmet_HMR_4843_REV [mitochondria] -> GDP [cytosol] + GTP [mitochondria] | several | - | - | -
(reversible) (No2) | 5.24109e-06 prot_P48448 [extracellular] + pmet_HMR_4843_REV [mitochondria] -> GDP [cytosol] + GTP [mitochondria] | several | - | - | -
(reversible) (No3) | 5.24109e-06 prot_P47895 [extracellular] + pmet_HMR_4843_REV [mitochondria] -> GDP [cytosol] + GTP [mitochondria] | several | - | - | -
(reversible) (No1) | 7.01459e-10 prot_Q12769 [extracellular] + pmet_HMR_7796_REV [nucleus] -> UTP [cytosol] | several | - | - | -
(reversible) (No2) | 7.01459e-10 prot_Q8WUM0 [extracellular] + pmet_HMR_7796_REV [nucleus] -> UTP [cytosol] | several | - | - | -
(reversible) (No3) | 7.01459e-10 prot_Q8NFH4 [extracellular] + pmet_HMR_7796_REV [nucleus] -> UTP [cytosol] | several | - | - | -
(reversible) (No4) | 7.01459e-10 prot_Q9UKX7 [extracellular] + pmet_HMR_7796_REV [nucleus] -> UTP [cytosol] | several | - | - | -
(reversible) (No5) | 7.01459e-10 prot_Q5SRE5 [extracellular] + pmet_HMR_7796_REV [nucleus] -> UTP [cytosol] | several | - | - | -
(reversible) (No6) | 7.01459e-10 prot_Q8N1F7 [extracellular] + pmet_HMR_7796_REV [nucleus] -> UTP [cytosol] | several | - | - | -
(reversible) (No7) | 7.01459e-10 prot_Q99567 [extracellular] + pmet_HMR_7796_REV [nucleus] -> UTP [cytosol] | several | - | - | -
(reversible) (No8) | 7.01459e-10 prot_P52948 [extracellular] + pmet_HMR_7796_REV [nucleus] -> UTP [cytosol] | several | - | - | -
(reversible) (No9) | 7.01459e-10 prot_P57740 [extracellular] + pmet_HMR_7796_REV [nucleus] -> UTP [cytosol] | several | - | - | -
(reversible) (No10) | 7.01459e-10 prot_O75694 [extracellular] + pmet_HMR_7796_REV [nucleus] -> UTP [cytosol] | several | - | - | -
(reversible) (No11) | 7.01459e-10 prot_Q8NFH3 [extracellular] + pmet_HMR_7796_REV [nucleus] -> UTP [cytosol] | several | - | - | -
(reversible) (No12) | 7.01459e-10 prot_P49790 [extracellular] + pmet_HMR_7796_REV [nucleus] -> UTP [cytosol] | several | - | - | -
(reversible) (No13) | 7.01459e-10 prot_Q9BW27 [extracellular] + pmet_HMR_7796_REV [nucleus] -> UTP [cytosol] | several | - | - | -
(reversible) (No14) | 7.01459e-10 prot_P35658 [extracellular] + pmet_HMR_7796_REV [nucleus] -> UTP [cytosol] | several | - | - | -
(reversible) (No15) | 7.01459e-10 prot_Q8TEM1 [extracellular] + pmet_HMR_7796_REV [nucleus] -> UTP [cytosol] | several | - | - | -
(reversible) (No16) | 7.01459e-10 prot_O15504 [extracellular] + pmet_HMR_7796_REV [nucleus] -> UTP [cytosol] | several | - | - | -
(reversible) (No17) | 7.01459e-10 prot_Q7Z3B4 [extracellular] + pmet_HMR_7796_REV [nucleus] -> UTP [cytosol] | several | - | - | -
(reversible) (No18) | 7.01459e-10 prot_Q9BVL2 [extracellular] + pmet_HMR_7796_REV [nucleus] -> UTP [cytosol] | several | - | - | -
(reversible) (No19) | 7.01459e-10 prot_Q5VU65 [extracellular] + pmet_HMR_7796_REV [nucleus] -> UTP [cytosol] | several | - | - | -
(reversible) (No20) | 1.4245e-05 prot_P49792 [extracellular] + pmet_HMR_7796_REV [nucleus] -> UTP [cytosol] | several | - | - | -
(reversible) (No21) | 7.01459e-10 prot_Q92621 [extracellular] + pmet_HMR_7796_REV [nucleus] -> UTP [cytosol] | several | - | - | -
(reversible) (No22) | 7.01459e-10 prot_Q8NFH5 [extracellular] + pmet_HMR_7796_REV [nucleus] -> UTP [cytosol] | several | - | - | -
(reversible) (No23) | 7.01459e-10 prot_Q9H1M0 [extracellular] + pmet_HMR_7796_REV [nucleus] -> UTP [cytosol] | several | - | - | -
(reversible) (No24) | 7.01459e-10 prot_P37198 [extracellular] + pmet_HMR_7796_REV [nucleus] -> UTP [cytosol] | several | - | - | -
(reversible) (No1) | 4.2735e-08 prot_Q9Y4D2 [extracellular] + pmet_HMR_0664_REV [endoplasmic reticulum] -> TAG-LD pool [cytosol] | several | - | - | -
(reversible) (No2) | 4.2735e-08 prot_Q8NCG7 [extracellular] + pmet_HMR_0664_REV [endoplasmic reticulum] -> TAG-LD pool [cytosol] | several | - | - | -
(reversible) (No1) | 1.63399e-06 prot_Q9P0L0 [extracellular] + pmet_HMR_0730_REV [endoplasmic reticulum] -> ceramide pool [cytosol] | several | - | - | -
(reversible) (No2) | 1.63399e-06 prot_Q9Y5P4 [extracellular] + pmet_HMR_0730_REV [endoplasmic reticulum] -> ceramide pool [cytosol] | several | - | - | -
(reversible) (No3) | 1.63399e-06 prot_O95292 [extracellular] + pmet_HMR_0730_REV [endoplasmic reticulum] -> ceramide pool [cytosol] | several | - | - | -
(reversible) (No4) | 0.000326797 prot_P78368 [extracellular] + pmet_HMR_0730_REV [endoplasmic reticulum] -> ceramide pool [cytosol] | several | - | - | -
(reversible) (No5) | 1.63399e-06 prot_Q5SGD2 [extracellular] + pmet_HMR_0730_REV [endoplasmic reticulum] -> ceramide pool [cytosol] | several | - | - | -
(reversible) (No6) | 2.80584e-05 prot_Q15139 [extracellular] + pmet_HMR_0730_REV [endoplasmic reticulum] -> ceramide pool [cytosol] | several | - | - | -
(reversible) (No1) | 8.34168e-08 prot_P06744 [extracellular] + pmet_HMR_4856_REV [endoplasmic reticulum] -> glucose-6-phosphate [cytosol] | several | - | - | -
(reversible) (No2) | 8.34168e-08 prot_O43826 [extracellular] + pmet_HMR_4856_REV [endoplasmic reticulum] -> glucose-6-phosphate [cytosol] | several | - | - | -
(No1) | ADP [nucleus] + dITP [nucleus] + 1.98413e-07 prot_P15531 [extracellular] -> ATP [nucleus] + dIDP [nucleus] | several | - | - | -
(reversible) (No1) | ATP [nucleus] + dIDP [nucleus] + 1.05219e-06 prot_P15531 [extracellular] -> ADP [nucleus] + dITP [nucleus] | several | - | - | -
(No1) | ADP [mitochondria] + dCTP [mitochondria] + 1.98413e-07 prot_O00746 [extracellular] -> ATP [mitochondria] + dCDP [mitochondria] | several | - | - | -
(reversible) (No1) | ATP [mitochondria] + dCDP [mitochondria] + 1.05219e-06 prot_O00746 [extracellular] -> ADP [mitochondria] + dCTP [mitochondria] | several | - | - | -
(No1) | ADP [nucleus] + ITP [nucleus] + 1.98413e-07 prot_P15531 [extracellular] -> ATP [nucleus] + IDP [nucleus] | several | - | - | -
(reversible) (No1) | ATP [nucleus] + IDP [nucleus] + 1.05219e-06 prot_P15531 [extracellular] -> ADP [nucleus] + ITP [nucleus] | several | - | - | -
(No1) | ADP [mitochondria] + dITP [mitochondria] + 1.98413e-07 prot_O00746 [extracellular] -> ATP [mitochondria] + dIDP [mitochondria] | several | - | - | -
(reversible) (No1) | ATP [mitochondria] + dIDP [mitochondria] + 1.05219e-06 prot_O00746 [extracellular] -> ADP [mitochondria] + dITP [mitochondria] | several | - | - | -
(No1) | ADP [mitochondria] + ITP [mitochondria] + 1.98413e-07 prot_O00746 [extracellular] -> ATP [mitochondria] + IDP [mitochondria] | several | - | - | -
(reversible) (No1) | ATP [mitochondria] + IDP [mitochondria] + 1.05219e-06 prot_O00746 [extracellular] -> ADP [mitochondria] + ITP [mitochondria] | several | - | - | -
(No1) | dTDP-glucose [cytosol] + 5.66893e-05 prot_O95455 [extracellular] -> 4,6-dideoxy-4-oxo-dTDP-D-glucose [cytosol] + H2O [cytosol] | several | - | - | -
(No1) | dTDP-galactose [cytosol] + 4.45871e-09 prot_Q14376 [extracellular] -> dTDP-glucose [cytosol] | several | - | - | -
(reversible) (No1) | dTDP-glucose [cytosol] + 4.45871e-09 prot_Q14376 [extracellular] -> dTDP-galactose [cytosol] | several | - | - | -
(No51) | pmet_HMR_6916 [mitochondria] + 1.16713e-06 prot_Q9HBG4 [extracellular] -> ATP [mitochondria] + 4 H+ [mitochondria] + H2O [mitochondria] | several | - | - | -
(No52) | pmet_HMR_6916 [mitochondria] + 1.25125e-05 prot_Q9BQ39 [extracellular] -> ATP [mitochondria] + 4 H+ [mitochondria] + H2O [mitochondria] | several | - | - | -
(No53) | pmet_HMR_6916 [mitochondria] + 8.16993e-06 prot_O94762 [extracellular] -> ATP [mitochondria] + 4 H+ [mitochondria] + H2O [mitochondria] | several | - | - | -

Subsystem: Transport